Histidine metabolism in an organism or community that the file does not name
Subsystem of SRR9206107.asm1 (Gibbons-Lab/2021_microbiome_course_data), a genome-scale metabolic model of an organism or community that the file does not name. It holds 18 reactions and 16 genes.
The model file names no subsystems; reactions are grouped by the subsystem or pathway that their identifiers have in BiGG, VMH, KEGG or MetaCyc, so a group may be only a fragment of its pathway.

1. N-Formyl-L-glutamate amidohydrolase (NFORGLUAH), EC 3.5.1.68
   N-Formyl-L-glutamate + H2O -> Formate + L-Glutamate + H+  (cytosol)
   Rhea 12476, 12477; KEGG R00525; MetaNetX MNXR101945

2. Histidinol-phosphate transaminase (HSTPT), EC 2.6.1.9
   L-Glutamate + 3-(Imidazol-4-yl)-2-oxopropyl phosphate -> 2-Oxoglutarate + L-Histidinol phosphate  (cytosol)
   Genes: k141_60_34 or k141_90_153
   Rhea 23744, 23745; KEGG R03243; MetaNetX MNXR95852

3. Histidinol-phosphatase (HISTP), EC 3.1.3.15
   H2O + L-Histidinol phosphate -> L-Histidinol + Phosphate  (cytosol)
   Genes: k141_100_213 or k141_90_154
   Rhea 14465, 14466; KEGG R03013; MetaNetX MNXR100642

4. Histidinol dehydrogenase, cytosol (HDH), EC 1.1.1.23
   H2O + L-Histidinol + 2 NAD+ -> 3 H+ + L-Histidine + 2 NADH  (cytosol)
   Genes: k141_90_152
   Rhea 20641, 20642; KEGG R01158; MetaNetX MNXR100587

5. Histidase r (HISDr), EC 4.3.1.3
   L-Histidine -> Ammonium + Urocanate  (cytosol)
   Genes: k141_89_9
   Rhea 21232, 21233; KEGG R01168; MetaNetX MNXR100639

6. Urocanase (URCN), EC 4.2.1.49
   H2O + Urocanate -> 4-Imidazolone-5-propanoate  (cytosol)
   Genes: k141_89_13
   Rhea 13101, 13102; KEGG R02914; MetaNetX MNXR105150

7. Imidazolonepropionase (IZPN), EC 3.5.2.7
   4-Imidazolone-5-propanoate + H2O -> N-Formimidoyl-L-glutamate  (cytosol)
   Genes: k141_89_11
   Rhea 23660, 23661; KEGG R02288; MetaNetX MNXR100896

8. Formimidoyltransferase cyclodeaminase (GluForTx), EC 2.1.2.5, 4.3.1.4
   N-Formimidoyl-L-glutamate + 5,6,7,8-Tetrahydrofolate -> 5-Formiminotetrahydrofolate + L-Glutamate  (cytosol)
   Genes: k141_89_12
   Rhea 15097, 15098; KEGG R02287; MetaNetX MNXR100281

9. Histidinol dehydrogenase (HISTD), EC 1.1.1.23
   H2O + L-Histidinol + 2 NAD+ -> 3 H+ + L-Histidine + 2 NADH  (cytosol)
   Genes: k141_90_152
   Rhea 20641, 20642; KEGG R01158; MetaNetX MNXR100587

10. Histidinol dehydrogenase step (Histidinal forming) (HISTDa)
   L-Histidinol + NAD+ <-> H+ + L-histidinal + NADH  (cytosol)
   Genes: k141_90_152

11. Histidinol dehydrogenase (histidine forming) (HISTDb)
   H2O + L-histidinal + NAD+ -> 2 H+ + L-Histidine + NADH  (cytosol)
   Genes: k141_90_152

12. Phosphoribosylpyrophosphate synthetase (PRPPS), EC 2.7.6.1
   ATP + Alpha-D-Ribose 5-phosphate <-> AMP + H+ + 5-Phospho-alpha-D-ribose 1-diphosphate  (cytosol)
   Genes: k141_49_100
   MetaNetX MNXR103215

13. ATP phosphoribosyltransferase (ATPPRT), EC 2.4.2.17
   ATP + 5-Phospho-alpha-D-ribose 1-diphosphate -> Diphosphate + 1-(5-Phosphoribosyl)-ATP  (cytosol)
   Genes: k141_90_151
   Rhea 18473, 18474; KEGG R01071; MetaNetX MNXR96132

14. Phosphoribosyl-ATP pyrophosphatase (PRATPP), EC 3.6.1.31
   H2O + 1-(5-Phosphoribosyl)-ATP -> H+ + Diphosphate + 1-(5-Phosphoribosyl)-AMP  (cytosol)
   Genes: k141_109_6 or k141_90_152 or k141_98_88
   Rhea 22828, 22829; KEGG R04035; MetaNetX MNXR103155

15. Phosphoribosyl-AMP cyclohydrolase (PRAMPC), EC 3.5.4.19
   H2O + 1-(5-Phosphoribosyl)-AMP -> 1-(5-Phosphoribosyl)-5-[(5-phosphoribosylamino)methylideneamino]imidazole-4-carboxamide  (cytosol)
   Genes: k141_109_6 or k141_90_152
   Rhea 20049, 20050; KEGG R04037; MetaNetX MNXR103154

16. 1-(5-phosphoribosyl)-5-[(5-phosphoribosylamino)methylideneamino)imidazole-4-carboxamide isomerase (PRMICI), EC 5.3.1.16
   1-(5-Phosphoribosyl)-5-[(5-phosphoribosylamino)methylideneamino]imidazole-4-carboxamide <-> 5-[(5-phospho-1-deoxyribulos-1-ylamino)methylideneamino]-1-(5-phosphoribosyl)imidazole-4-carboxamide  (cytosol)
   Genes: k141_109_7 or k141_109_8
   Rhea 15469, 15470; KEGG R04640; MetaNetX MNXR103169

17. Imidazole-glycerol-3-phosphate synthase (IG3PS), EC 2.4.2.-, 4.1.3.-
   L-Glutamine + 5-[(5-phospho-1-deoxyribulos-1-ylamino)methylideneamino]-1-(5-phosphoribosyl)imidazole-4-carboxamide -> 5-Amino-1-(5-Phospho-D-ribosyl)imidazole-4-carboxamide + D-erythro-1-(Imidazol-4-yl)glycerol 3-phosphate + L-Glutamate + H+  (cytosol)
   Genes: k141_109_7 or k141_109_9 or (k141_109_7 and k141_109_9)
   Rhea 24793, 24794; KEGG R04558; MetaNetX MNXR100811

18. Imidazoleglycerol-phosphate dehydratase (IGPDH), EC 4.2.1.19
   D-erythro-1-(Imidazol-4-yl)glycerol 3-phosphate -> H2O + 3-(Imidazol-4-yl)-2-oxopropyl phosphate  (cytosol)
   Genes: k141_90_154
   Rhea 11040, 11041; KEGG R03457; MetaNetX MNXR100813